AGORA2 Enterococcus faecium 1230933: Glycolysis/gluconeogenesis
Organism: Enterococcus faecium 1230933
31 reactions and 71 genes.

- H2O + Salicin 6-phosphate -> 2-(Hydroxymethyl)phenol + D-Glucose 6-phosphate in the cytosol. 6-phospho-beta-glucosidase (EC 3.2.1.86), encoded by EFPG_RS10725 or EFPG_RS06475 or EFPG_RS13865 or WP_002293840.1 or EFPG_RS09930 or EFPG_RS09935 or EFPG_RS05370 or E6A31_RS02705 [WP_002293829.1] or WP_002296967.1 or WP_002294677.1 or WP_002304606.1 or EFPG_RS05355 or WP_002304608.1.
- D-Glucose 6-phosphate <-> beta-D-glucose 6-phosphate in the cytosol. alpha-D-Glucose 6-phosphate ketol-isomerase (EC 5.3.1.9), encoded by E6A31_RS08105 [WP_002288574.1] or EFPG_RS03360.
- beta-D-glucose 6-phosphate <-> D-Fructose 6-phosphate in the cytosol. beta-D-Glucose 6-phosphate ketol-isomerase (EC 5.3.1.9), encoded by EFPG_RS03360 or E6A31_RS08105 [WP_002288574.1].
- ATP + D-Fructose 6-phosphate -> ADP + D-Fructose 1,6-bisphosphate + H+ in the cytosol. Phosphofructokinase (EC 2.7.1.11), encoded by 565656.3.2275_22.peg.
- D-Fructose 1,6-bisphosphate <-> Dihydroxyacetone phosphate + Glyceraldehyde 3-phosphate in the cytosol. Fructose-Bisphosphate Aldolase (EC 4.1.2.13), encoded by 565656.3.1201_5.peg or 565656.3.946_5.peg.
- Dihydroxyacetone phosphate <-> Glyceraldehyde 3-phosphate in the cytosol. Triose-Phosphate Isomerase (EC 5.3.1.1), encoded by 565656.3.1593_45.peg.
- Glyceraldehyde 3-phosphate + NAD+ + phosphate <-> 3-Phospho-D-glyceroyl phosphate + H+ + NADH in the cytosol. Glyceraldehyde-3-Phosphate Dehydrogenase (EC 1.2.1.12, 1.2.1.59), encoded by 565656.3.137_11.peg or 565656.3.1591_11.peg.
- 3-Phospho-D-glyceroyl phosphate <-> 2,3-bisphosphonato-D-glycerate(5-) + H+ in the cytosol. Diphosphoglyceromutase (EC 5.4.2.4), encoded by EFPG_RS10155 or WP_002286827.1 or EFPG_RS05990.
- 3-Phospho-D-glycerate + ATP <-> 3-Phospho-D-glyceroyl phosphate + ADP in the cytosol. Phosphoglycerate Kinase (EC 2.7.2.3), encoded by 565656.3.1592_30.peg.
- D-Fructose 1,6-bisphosphate + H2O -> D-Fructose 6-phosphate + phosphate in the cytosol. Fructose-Bisphosphatase (EC 3.1.3.11), encoded by 565656.3.1758_9.peg.
- D-Glucose 6-phosphate <-> D-Fructose 6-phosphate in the cytosol. Glucose-6-Phosphate Isomerase (EC 5.3.1.9), encoded by 565656.3.579_27.peg.
- beta D-Glucose 1-phosphate <-> beta-D-glucose 6-phosphate in the cytosol. phosphoglucomutase (EC 5.4.2.2), encoded by (EFPG_RS05545 or EFPG_RS12440 or EFPG_RS06555 or EFPG_RS03835 or pgmB [WP_002286375.1] or pgmB [WP_002288121.1] or EFPG_RS08050) or (pgmB [WP_002286375.1] or EFPG_RS03835 or EFPG_RS06555 or EFPG_RS05545 or EFPG_RS12440 or EFPG_RS08050 or pgmB [WP_002288121.1]).
- D-Glucose 1-phosphate <-> D-Glucose 6-phosphate in the cytosol. Phosphoglucomutase (EC 5.4.2.2, 5.4.2.5, 5.4.2.8), encoded by (EFPG_RS09945 or WP_002299465.1) or (EFPG_RS03835 or pgmB [WP_002286375.1] or EFPG_RS05545 or EFPG_RS06555 or EFPG_RS12440 or EFPG_RS08050 or pgmB [WP_002288121.1]).
- H2O + Salicin 6-phosphate -> 2-(Hydroxymethyl)phenol + beta-D-glucose 6-phosphate in the cytosol. Salicin 6 phosphate glucohydrolase (EC 3.2.1.86), encoded by (EFPG_RS05370 or EFPG_RS13865 or WP_002293840.1 or EFPG_RS09935 or EFPG_RS09930 or EFPG_RS06475 or EFPG_RS10725 or WP_002304608.1 or EFPG_RS05355 or WP_002304606.1 or WP_002294677.1 or E6A31_RS02705 [WP_002293829.1] or WP_002296967.1) or (WP_002304606.1 or EFPG_RS05355 or WP_002304608.1 or WP_002296967.1 or E6A31_RS02705 [WP_002293829.1] or WP_002294677.1 or EFPG_RS09935 or EFPG_RS09930 or EFPG_RS13865 or WP_002293840.1 or EFPG_RS05370 or EFPG_RS10725 or EFPG_RS06475).
- Arbutin 6-phosphate + H2O -> D-Glucose 6-phosphate + Hydroquinone in the cytosol. Arbutin 6-phosphate glucohydrolase (EC 3.2.1.86), encoded by WP_002304608.1 or EFPG_RS05355 or WP_002304606.1 or WP_002294677.1 or WP_002296967.1 or E6A31_RS02705 [WP_002293829.1] or EFPG_RS05370 or EFPG_RS09935 or EFPG_RS09930 or WP_002293840.1 or EFPG_RS13865 or EFPG_RS06475 or EFPG_RS10725.
- Arbutin 6-phosphate + H2O -> beta-D-glucose 6-phosphate + Hydroquinone in the cytosol. Arbutin 6-phosphate glucohydrolase (EC 3.2.1.86), encoded by (E6A31_RS02705 [WP_002293829.1] or WP_002296967.1 or WP_002294677.1 or WP_002304606.1 or EFPG_RS05355 or WP_002304608.1 or EFPG_RS10725 or EFPG_RS06475 or EFPG_RS13865 or WP_002293840.1 or EFPG_RS09935 or EFPG_RS09930 or EFPG_RS05370) or (WP_002296967.1 or E6A31_RS02705 [WP_002293829.1] or WP_002294677.1 or EFPG_RS05355 or WP_002304606.1 or WP_002304608.1 or EFPG_RS10725 or EFPG_RS06475 or EFPG_RS09935 or EFPG_RS09930 or EFPG_RS13865 or WP_002293840.1 or EFPG_RS05370).
- Acetate + ATP + CoA -> Acetyl-CoA + AMP + Diphosphate in the cytosol. Acetyl Coenzyme A Synthetase (EC 6.2.1.1), no gene assigned.
- S-Acetyldihydrolipoamide + CoA <-> Acetyl-CoA + dihydrolipoamide in the cytosol. pyruvate dehydrogenase (dihydrolipoamide) reversible (EC 2.3.1.12), encoded by EFPG_RS01005.
- dihydrolipoamide + NAD+ -> H+ + lipoamide + NADH in the cytosol. pyruvate dehydrogenase (dihydrolipoamide dehydrogenase) (EC 1.8.1.4), encoded by EFPG_RS01010 or EFPG_RS06005.
- alpha-D-Hexose 1-phosphate <-> alpha-D-Hexose 6-phosphate in the cytosol. alpha-D-Hexose 1-phosphate 1,6-phosphomutase, encoded by EFPG_RS08050 or pgmB [WP_002288121.1] or pgmB [WP_002286375.1] or EFPG_RS03835 or EFPG_RS05545 or EFPG_RS06555 or EFPG_RS12440.
- Ethanol + NAD+ <-> Acetaldehyde + H+ + NADH in the cytosol. alcohol dehydrogenase (ethanol) (EC 1.1.1.1, 1.1.1.71), encoded by (E6A31_RS07065 [WP_002321677.1] or E6A31_RS07060 [WP_002296645.1] or E6A31_RS00955 [WP_002294206.1] or WP_002287572.1 or EFPG_RS04785 or E6A31_RS13330 [WP_002288131.1] or EFPG_RS10700) or (E6A31_RS00955 [WP_002294206.1] or WP_002287572.1 or E6A31_RS13330 [WP_002288131.1] or EFPG_RS04785 or E6A31_RS07060 [WP_002296645.1] or E6A31_RS07065 [WP_002321677.1] or EFPG_RS10700).
- 6-Phospho-beta-D-glucosyl-(1,4)-D-glucose + H2O -> D-Glucose 6-phosphate + D-glucose in the cytosol. 6-phospho-beta-glucosidase (EC 3.2.1.86), encoded by (WP_002304606.1 or EFPG_RS05355 or WP_002304608.1 or E6A31_RS02705 [WP_002293829.1] or WP_002296967.1 or WP_002294677.1 or WP_002293840.1 or EFPG_RS13865 or EFPG_RS09930 or EFPG_RS09935 or EFPG_RS05370 or EFPG_RS10725 or EFPG_RS06475) or (EFPG_RS05370 or EFPG_RS09935 or EFPG_RS09930 or WP_002293840.1 or EFPG_RS13865 or EFPG_RS06475 or EFPG_RS10725 or WP_002304608.1 or WP_002304606.1 or EFPG_RS05355 or WP_002294677.1 or WP_002296967.1 or E6A31_RS02705 [WP_002293829.1]).
- beta D-glucose <-> D-glucose in the cytosol. aldose 1-epimerase (glucose), reversible (EC 5.1.3.3), encoded by EFPG_RS13345 or E6A31_RS05295 [WP_002296994.1] or EFPG_RS05900 or EFPG_RS05540.
- ATP + D-glucose -> ADP + D-Glucose 6-phosphate + H+ in the cytosol. Hexokinase (D-Glucose:ATP) (EC 2.7.1.1, 2.7.1.2), encoded by WP_002288462.1 or EFPG_RS03240.
- D-Glycerate 2-phosphate <-> H2O + Phosphoenolpyruvate in the cytosol. Enolase (EC 4.2.1.11), encoded by 565656.3.1594_3.peg.
- ADP + H+ + Phosphoenolpyruvate -> ATP + Pyruvate in the cytosol. Pyruvate Kinase (EC 2.7.1.40), encoded by 565656.3.2276_36.peg.
- L-lactate + NAD+ <-> H+ + NADH + Pyruvate in the cytosol. L-Lactate Dehydrogenase (EC 1.1.1.27), encoded by (E6A31_RS12500 [WP_002287399.1] or EFPG_RS09605) or (E6A31_RS12500 [WP_002287399.1] or EFPG_RS09605).
- ATP + D-Fructose 1-phosphate -> ADP + D-Fructose 1,6-bisphosphate + H+ in the cytosol. fructose-1-phosphate kinase (EC 2.7.1.56), encoded by ((WP_002290553.1 or EFPG_RS14035) and (pfkB [WP_002288484.1] or EFPG_RS02795)) or (EFPG_RS05895 or E6A31_RS02120 [WP_002286858.1]).
- ATP + beta D-glucose -> ADP + beta-D-glucose 6-phosphate + H+ in the cytosol. ATPD-glucose 6-phosphotransferase (EC 2.7.1.1), encoded by WP_002288462.1 or EFPG_RS03240.
- ATP + D-Tagatose 6-phosphate -> ADP + H+ + D-Tagatose 1,6-biphosphate in the cytosol. Phosphofructokinase (EC 2.7.1.11), encoded by ((EFPG_RS14035 or WP_002290553.1) and (pfkB [WP_002288484.1] or EFPG_RS02795)) or (EFPG_RS11680 or pfkA [WP_002304759.1]) or (EFPG_RS05775 or E6A31_RS02690 [WP_002293834.1] or EFPG_RS04895 or EFPG_RS06505) or ispE [WP_002296028.1] or (EFPG_RS05895 or E6A31_RS02120 [WP_002286858.1]).
- D-Glycerate 2-phosphate <-> 3-Phospho-D-glycerate in the cytosol. Phosphoglycerate Mutase (EC 5.4.2.1, 5.4.2.11, 5.4.2.12), encoded by 565656.3.1102_33.peg or 565656.3.1561_33.peg or 565656.3.401_33.peg.

Genes: EFPG_RS10725, EFPG_RS06475, EFPG_RS13865, WP_002293840.1, EFPG_RS09930, EFPG_RS09935, EFPG_RS05370, E6A31_RS02705, WP_002296967.1, WP_002294677.1, WP_002304606.1, EFPG_RS05355, WP_002304608.1, EFPG_RS08050, pgmB, EFPG_RS03835, EFPG_RS05545, EFPG_RS06555, EFPG_RS12440, E6A31_RS07065, E6A31_RS07060, E6A31_RS00955, WP_002287572.1, EFPG_RS04785, E6A31_RS13330, EFPG_RS10700, EFPG_RS10155, WP_002286827.1, EFPG_RS05990, 565656.3.1594_3.peg, 565656.3.1201_5.peg, 565656.3.946_5.peg, 565656.3.1758_9.peg, WP_002290553.1, EFPG_RS14035, pfkB, EFPG_RS02795, EFPG_RS05895, E6A31_RS02120, E6A31_RS08105, EFPG_RS03360, EFPG_RS13345, E6A31_RS05295, EFPG_RS05900, EFPG_RS05540, 565656.3.137_11.peg, 565656.3.1591_11.peg, WP_002288462.1, EFPG_RS03240, E6A31_RS12500, EFPG_RS09605, EFPG_RS01005, EFPG_RS01010, EFPG_RS06005, 565656.3.2275_22.peg, EFPG_RS11680, pfkA, EFPG_RS05775, E6A31_RS02690, EFPG_RS04895, EFPG_RS06505, ispE, 565656.3.579_27.peg, 565656.3.1592_30.peg, 565656.3.1102_33.peg, 565656.3.1561_33.peg, 565656.3.401_33.peg, EFPG_RS09945, WP_002299465.1, 565656.3.2276_36.peg, 565656.3.1593_45.peg